purine deoxyribonucleosides degradation I in an organism or community that the file does not name
Subsystem of output_orthofinder_from_UTI89 (PaulineGHG/aucomana), a genome-scale metabolic model of an organism or community that the file does not name. It holds 4 reactions and 2 genes.

- H+ + H2O + 2'-deoxyadenosine -> ammonium + 2'-deoxyinosine in the cytosol. adenosine deaminase, encoded by ECIAI1_1674.
- 2'-deoxyinosine + phosphate <-> hypoxanthine + 2-deoxy-α-D-ribose 1-phosphate in the cytosol. purine nucleoside phosphorylase, encoded by ECIAI1_4607.
- 2'-deoxyadenosine + phosphate <-> 2-deoxy-α-D-ribose 1-phosphate + adenine in the cytosol. purine nucleoside phosphorylase, encoded by ECIAI1_4607.
- 2'-deoxyguanosine + phosphate <-> guanine + 2-deoxy-α-D-ribose 1-phosphate in the cytosol. purine nucleoside phosphorylase, encoded by ECIAI1_4607.